Cardiolipin Biosynthesis CL(18:0/20:2(11Z,14Z)/18:0/22:5(7Z,10Z,13Z,16Z,19Z)) (SMP0213035)

Organism: Homo sapiens
Category: Metabolic

Summary
Cardiolipin (CL) is an important component of the inner mitochondrial membrane where it constitutes about 20% of the total lipid composition. It is essential for the optimal function of numerous enzymes that are involved in mitochondrial energy metabolism (Wikipedia). Cardiolipin biosynthesis occurs mainly in the mitochondria, but there also exists an alternative synthesis route for CDP-diacylglycerol that takes place in the endoplasmic reticulum. This second route may supplement this pathway. All membrane-localized enzymes are coloured dark green in the image. First, dihydroxyacetone phosphate (or glycerone phosphate) from glycolysis is used by the cytosolic enzyme glycerol-3-phosphate dehydrogenase [NAD(+)] to synthesize sn-glycerol 3-phosphate. Second, the mitochondrial outer membrane enzyme glycerol-3-phosphate acyltransferase esterifies an acyl-group to the sn-1 position of sn-glycerol 3-phosphate to form 1-acyl-sn-glycerol 3-phosphate (lysophosphatidic acid or LPA). Third, the enzyme 1-acyl-sn-glycerol-3-phosphate acyltransferase converts LPA into phosphatidic acid (PA or 1,2-diacyl-sn-glycerol 3-phosphate) by esterifying an acyl-group to the sn-2 position of the glycerol backbone. PA is then transferred to the inner mitochondrial membrane to continue cardiolipin synthesis. Fourth, magnesium-dependent phosphatidate cytidylyltransferase catalyzes the conversion of PA into CDP-diacylglycerol. Fifth, CDP-diacylglycerol--glycerol-3-phosphate 3-phosphatidyltransferase synthesizes phosphatidylglycerophosphate (PGP). Sixth, phosphatidylglycerophosphatase and protein-tyrosine phosphatase dephosphorylates PGP to form phosphatidylglycerol (PG). Last, cardiolipin synthase catalyzes the synthesis of cardiolipin by transferring a phosphatidyl group from a second CDP-diacylglycerol to PG. It requires a divalent metal cation cofactor.

Proteins
Glycerol-3-phosphate dehydrogenase [NAD(+)], cytoplasmic (GPD1, P21695); 1-Acyl-sn-glycerol-3-phosphate acyltransferase epsilon (AGPAT5, Q9NUQ2); Phosphatidate cytidylyltransferase 2 (CDS2, O95674); CDP-diacylglycerol--glycerol-3-phosphate 3-phosphatidyltransferase, mitochondrial (PGS1, Q32NB8); Phosphatidylglycerophosphatase and protein-tyrosine phosphatase 1 (PTPMT1, Q8WUK0); Cardiolipin synthase (CRLS1, Q9UJA2); Glycerol-3-phosphate acyltransferase

Genes in the diagram
GPAM

Metabolites
CDP-DG(18:0/22:5(7Z,10Z,13Z,16Z,19Z)); Coenzyme A; Cytidine monophosphate; Cytidine triphosphate; Dihydroxyacetone phosphate; Eicosadienoyl-CoA; Glycerol 3-phosphate; Heptadecanoyl-CoA; Hydrogen Ion; LysoPA(18:0/0:0); NAD; NADH; PA(18:0/20:2(11Z,14Z)); PG(16:0/16:0); Phosphate; Pyrophosphate; Water

Reactions among these elements
1. Dihydroxyacetone phosphate + NADH => Glycerol 3-phosphate + NAD; enzyme: Glycerol-3-phosphate dehydrogenase [NAD(+)], cytoplasmic (GPD1)
2. LysoPA(18:0/0:0) + Eicosadienoyl-CoA => Coenzyme A + PA(18:0/20:2(11Z,14Z)); enzyme: 1-Acyl-sn-glycerol-3-phosphate acyltransferase epsilon

References
PMID 16678169, PMID 21173190, PMID 22409430, PMID 18238778, PMID 16460752, PMID 24549054, PMID 7772607, PMID 14702039, PMID 17974005